One subsystem of 2775506928_genes (wtscott31/megasphaera-mjr8396c-gem), a genome-scale metabolic model of Megasphaera sp. MJR8396C: 9 reactions and 4 genes.

- 2-Oxoglutarate + L-Aspartate <=> L-Glutamate + Oxaloacetate in the cytosol. L-Aspartate:2-oxoglutarate aminotransferase (EC 2.6.1.1, 2.6.1.57, 2.6.1.27), encoded by 2776382595 or 2776382817 or 2776382895 or 2776383065.
- 2-Oxoglutarate + L-Tryptophan <=> L-Glutamate + Indolepyruvate in the cytosol. L-Tryptophan:2-oxoglutarate aminotransferase (EC 2.6.1.1, 2.6.1.57, 2.6.1.27), encoded by 2776382595 or 2776382817 or 2776382895 or 2776383065.
- 2-Oxoglutarate + L-Phenylalanine <=> L-Glutamate + Phenylpyruvate in the cytosol. L-Phenylalanine:2-oxoglutarate aminotransferase (EC 2.6.1.1, 2.6.1.57, 2.6.1.27), encoded by 2776382595 or 2776382817 or 2776382895 or 2776383065.
- 2-Oxoglutarate + L-Tyrosine <=> L-Glutamate + p-hydroxyphenylpyruvate in the cytosol. L-Tyrosine:2-oxoglutarate aminotransferase (EC 2.6.1.1, 2.6.1.57, 2.6.1.27), encoded by 2776382595 or 2776382817 or 2776382895 or 2776383065.
- 2-Oxoglutarate + L-Cysteine <=> L-Glutamate + Mercaptopyruvate in the cytosol. L-Cysteine:2-oxoglutarate aminotransferase (EC 2.6.1.1, 2.6.1.57, 2.6.1.27), encoded by 2776382595 or 2776382817 or 2776382895 or 2776383065.
- 2-Oxoglutarate + L-Cysteate <=> L-Glutamate + 3-Sulfopyruvate in the cytosol. L-Cysteate:2-oxoglutarate aminotransferase (EC 2.6.1.1, 2.6.1.57, 2.6.1.27), encoded by 2776382595 or 2776382817 or 2776382895 or 2776383065.
- 2-Oxoglutarate + 3-Sulfinoalanine <=> L-Glutamate + 3-Sulfinopyruvate in the cytosol. 3-Sulfino-L-alanine:2-oxoglutarate aminotransferase (EC 2.6.1.1, 2.6.1.57, 2.6.1.27), encoded by 2776382595 or 2776382817 or 2776382895 or 2776383065.
- 2-Oxoglutarate + 5-Hydroxy-L-tryptophan <=> L-Glutamate + 5-Hydroxyindolepyruvate in the cytosol. 5-Hydroxy-L-tryptophan:2-oxoglutarate aminotransferase (EC 2.6.1.1, 2.6.1.57, 2.6.1.27), encoded by 2776382595 or 2776382817 or 2776382895 or 2776383065.
- 2-Oxoglutarate + (2S,4R)-2-amino-4-hydroxypentanedioate <=> L-Glutamate + (2R)-2-hydroxy-4-oxopentanedioate in the cytosol. L-erythro-4-Hydroxyglutamate:2-oxoglutarate aminotransferase (EC 2.6.1.1, 2.6.1.57, 2.6.1.27), encoded by 2776382595 or 2776382817 or 2776382895 or 2776383065.

Genes: 2776382595, 2776382817, 2776382895, 2776383065

Subsystem: L-tryptophan degradation IV (via indole-3-lactate)